Cardiolipin Biosynthesis CL(11:0/11:0/a-15:0/i-19:0) (SMP0257139)

Organism: Mus musculus
Category: Metabolite Pathway / Metabolic

Description
Cardiolipin (CL) is an important component of the inner mitochondrial membrane where it constitutes about 20% of the total lipid composition. It is essential for the optimal function of numerous enzymes that are involved in mitochondrial energy metabolism (Wikipedia). Cardiolipin biosynthesis occurs mainly in the mitochondria, but there also exists an alternative synthesis route for CDP-diacylglycerol that takes place in the endoplasmic reticulum. This second route may supplement this pathway. All membrane-localized enzymes are coloured dark green in the image. First, dihydroxyacetone phosphate (or glycerone phosphate) from glycolysis is used by the cytosolic enzyme glycerol-3-phosphate dehydrogenase [NAD(+)] to synthesize sn-glycerol 3-phosphate. Second, the mitochondrial outer membrane enzyme glycerol-3-phosphate acyltransferase esterifies an acyl-group to the sn-1 position of sn-glycerol 3-phosphate to form 1-acyl-sn-glycerol 3-phosphate (lysophosphatidic acid or LPA). Third, the enzyme 1-acyl-sn-glycerol-3-phosphate acyltransferase converts LPA into phosphatidic acid (PA or 1,2-diacyl-sn-glycerol 3-phosphate) by esterifying an acyl-group to the sn-2 position of the glycerol backbone. PA is then transferred to the inner mitochondrial membrane to continue cardiolipin synthesis. Fourth, magnesium-dependent phosphatidate cytidylyltransferase catalyzes the conversion of PA into CDP-diacylglycerol. Fifth, CDP-diacylglycerol--glycerol-3-phosphate 3-phosphatidyltransferase synthesizes phosphatidylglycerophosphate (PGP). Sixth, phosphatidylglycerophosphatase and protein-tyrosine phosphatase dephosphorylates PGP to form phosphatidylglycerol (PG). Last, cardiolipin synthase catalyzes the synthesis of cardiolipin by transferring a phosphatidyl group from a second CDP-diacylglycerol to PG. It requires a divalent metal cation cofactor.

Proteins
Glycerol-3-phosphate dehydrogenase [NAD(+)], cytoplasmic (Gpd1, P13707); Glycerol-3-phosphate dehydrogenase [NAD(+)], cytoplasmic (Gpd1, Q5DTS5); 1-Acyl-sn-glycerol-3-phosphate acyltransferase epsilon (Agpat5, Q9D1E8); 1-acyl-sn-glycerol-3-phosphate acyltransferase epsilon (Agpat5, Q8CGN6); Phosphatidate cytidylyltransferase 2 (Cds2, Q99L43); Phosphatidate cytidylyltransferase 2 (Cds2, Q6NSU1); CDP-diacylglycerol--glycerol-3-phosphate 3-phosphatidyltransferase, mitochondrial (Pgs1, Q8BHF7); CDP-diacylglycerol--glycerol-3-phosphate 3-phosphatidyltransferase, mitochondrial (Pgs1, Q8R4R7); Phosphatidylglycerophosphatase and protein-tyrosine phosphatase 1 (Ptpmt1, Q66GT5); Phosphatidylglycerophosphatase and protein-tyrosine phosphatase 1 (Ptpmt1, Q9D622); Glycerol-3-phosphate acyltransferase; Cardiolipin synthase

Genes in the diagram
Gpam, Crls1

Metabolites
CDP-DG(a-15:0/i-19:0); Coenzyme A; Cytidine monophosphate; Cytidine triphosphate; Dihydroxyacetone phosphate; Glycerol 3-phosphate; Hydrogen Ion; NAD; NADH; PG(16:0/16:0); Phosphate; Pyrophosphate; Undecanoyl-CoA; Water

Reactions among these elements
1. Dihydroxyacetone phosphate + NADH => Glycerol 3-phosphate + NAD; enzyme: Glycerol-3-phosphate dehydrogenase [NAD(+)], cytoplasmic (Gpd1)

References
PMID 3027100, PMID 3755721, PMID 3015943, PMID 1721057, PMID 16682971, PMID 16141072